AGORA2 Paeniclostridium sordellii 8483: Pentose phosphate pathway
Organism: Paeniclostridium sordellii 8483
14 reactions and 14 genes.
Reactions are grouped by the subsystem they have in other AGORA2 strains.

1. Deoxyribokinase (DRBK), EC 2.7.1.15
   ATP + 2-deoxy-D-ribose => 2-deoxy-D-ribose 5-phosphate(2-) + ADP + H+  (cytoplasm)
   Genes: Paeniclostridium_sordellii_8483__.RAST.CDS.3075
   Rhea 30874; KEGG R02750; MetaNetX MNXR97781

2. 2-Deoxy-D-ribose-5-phosphate acetaldehyde-lyase (DRPAr), EC 4.1.2.4
   2-deoxy-D-ribose 5-phosphate(2-) <=> Acetaldehyde + Glyceraldehyde 3-phosphate  (cytoplasm)
   Genes: Paeniclostridium_sordellii_8483__.RAST.CDS.138 or Paeniclostridium_sordellii_8483__.RAST.CDS.284
   MetaNetX MNXR50871

3. 2-dehydro-3-deoxy-D-gluconate-6-phosphate (EDA_R), EC 4.1.2.14
   2-Dehydro-3-deoxy-D-gluconate 6-phosphate <=> Glyceraldehyde 3-phosphate + Pyruvate  (cytoplasm)
   Genes: Paeniclostridium_sordellii_8483__.RAST.CDS.2670 and Paeniclostridium_sordellii_8483__.RAST.CDS.2670
   MetaNetX MNXR55318

4. Transaldolase (TALA), EC 2.2.1.2
   Glyceraldehyde 3-phosphate + Sedoheptulose 7-phosphate <=> D-Erythrose 4-phosphate + D-Fructose 6-phosphate  (cytoplasm)
   Genes: Paeniclostridium_sordellii_8483__.RAST.CDS.2527 or Paeniclostridium_sordellii_8483__.RAST.CDS.287
   KEGG R01827; MetaNetX MNXR104715

5. Sedoheptulose 1,7-bisphosphate D-glyceraldehyde-3-phosphate-lyase (FBA3), EC 4.1.2.13
   Sedoheptulose 1,7-bisphosphate <=> Dihydroxyacetone phosphate + D-Erythrose 4-phosphate  (cytoplasm)
   Genes: Paeniclostridium_sordellii_8483__.RAST.CDS.2755
   MetaNetX MNXR2186

6. Transketolase (TKT2), EC 2.2.1.1
   D-Erythrose 4-phosphate + D-xylulose 5-phosphate(2-) <=> D-Fructose 6-phosphate + Glyceraldehyde 3-phosphate  (cytoplasm)
   Genes: Paeniclostridium_sordellii_8483__.RAST.CDS.2498 or Paeniclostridium_sordellii_8483__.RAST.CDS.2499
   KEGG R01830; MetaNetX MNXR104869

7. Transketolase (TKT1), EC 2.2.1.1
   alpha-D-Ribose 5-phosphate + D-xylulose 5-phosphate(2-) <=> Glyceraldehyde 3-phosphate + Sedoheptulose 7-phosphate  (cytoplasm)
   Genes: Paeniclostridium_sordellii_8483__.RAST.CDS.2498 or Paeniclostridium_sordellii_8483__.RAST.CDS.2499
   MetaNetX MNXR104868

8. ATPSedoheptulose 7-phosphate 1-phosphotransferase (PFK_3), EC 2.7.1.11
   ATP + Sedoheptulose 7-phosphate => ADP + H+ + Sedoheptulose 1,7-bisphosphate  (cytoplasm)
   Genes: Paeniclostridium_sordellii_8483__.RAST.CDS.470
   MetaNetX MNXR4174

9. 2-Deoxy-D-Ribose 1-Phosphate 1, 5-Phosphomutase Ec:5.4.2.7 (r0570)
   2-Deoxy-D-ribose 1-phosphate <=> 2-deoxy-D-ribose 5-phosphate(2-)  (cytoplasm)
   Genes: Paeniclostridium_sordellii_8483__.RAST.CDS.12
   MetaNetX MNXR4396

10. Phosphopentomutase (PPM), EC 5.4.2.-, 5.4.2.2, 5.4.2.7
   alpha-D-Ribose 1-phosphate <=> alpha-D-Ribose 5-phosphate  (cytoplasm)
   Genes: Paeniclostridium_sordellii_8483__.RAST.CDS.12
   MetaNetX MNXR103115

11. Phosphoribosylpyrophosphate Synthetase (PRPPS), EC 2.7.6.1
   ATP + alpha-D-Ribose 5-phosphate <=> AMP + H+ + 5-Phospho-alpha-D-ribose 1-diphosphate  (cytoplasm)
   Genes: Paeniclostridium_sordellii_8483__.RAST.CDS.2555
   MetaNetX MNXR103215

12. Ribose-5-Phosphate Isomerase (RPI), EC 5.3.1.6
   alpha-D-Ribose 5-phosphate <=> D-ribulose 5-phosphate(2-)  (cytoplasm)
   Genes: Paeniclostridium_sordellii_8483__.RAST.CDS.2517
   MetaNetX MNXR104084

13. Ribulose 5-Phosphate 3-Epimerase (RPE), EC 5.1.3.1
   D-ribulose 5-phosphate(2-) <=> D-xylulose 5-phosphate(2-)  (cytoplasm)
   Genes: Paeniclostridium_sordellii_8483__.RAST.CDS.64
   KEGG R01529; MetaNetX MNXR104083

14. Ribokinase (RBK), EC 2.7.1.15
   ATP + D-ribose => ADP + H+ + alpha-D-Ribose 5-phosphate  (cytoplasm)
   Genes: Paeniclostridium_sordellii_8483__.RAST.CDS.3075
   MetaNetX MNXR103431